One subsystem of mutant_ilvE (IdunBurgos/SteadierCom-Case-Studies), a genome-scale metabolic model of an organism or community that the file does not name: 9 reactions and 10 genes.
The model file names no subsystems; reactions are grouped by the subsystem or pathway that their identifiers have in BiGG, VMH, KEGG or MetaCyc, so a group may be only a fragment of its pathway.

- Dihydroxyacetone phosphate => Methylglyoxal + Phosphate in the cytosol. Methylglyoxal synthase (EC 4.2.3.3), encoded by mgsA.
- Reduced glutathione + Methylglyoxal => (R)-S-Lactoylglutathione in the cytosol. Lactoylglutathione lyase (EC 4.4.1.5), encoded by gloA.
- H2O + (R)-S-Lactoylglutathione => Reduced glutathione + H+ + D-Lactate in the cytosol. Hydroxyacylglutathione hydrolase (EC 3.1.2.6), encoded by gloB.
- H2O + Methylglyoxal => H+ + D-Lactate in the cytosol. Glyoxalase III (EC 4.2.1.130), encoded by hchA.
- H+ + Methylglyoxal + Nicotinamide adenine dinucleotide phosphate - reduced => Acetol cytosol + Nicotinamide adenine dinucleotide phosphate in the cytosol. Aldose reductase (methylglyoxal) (EC 1.1.1.-), encoded by dkgA or dkgB or yeaE or gpr.
- H+ + Methylglyoxal + Nicotinamide adenine dinucleotide phosphate - reduced => L-Lactaldehyde + Nicotinamide adenine dinucleotide phosphate in the cytosol. L-Lactaldehyde:NADP+ 1-oxidoreductase (EC 1.1.1.283, 1.2.1.49), no gene assigned.
- H+ + Methylglyoxal + Nicotinamide adenine dinucleotide - reduced => D-Lactaldehyde + Nicotinamide adenine dinucleotide in the cytosol. D-Lactaldehyde:NAD+ 1-oxidoreductase (EC 1.1.1.79, 1.1.1.78), encoded by gldA.
- H+ + Methylglyoxal + Nicotinamide adenine dinucleotide - reduced => Acetol cytosol + Nicotinamide adenine dinucleotide in the cytosol. Aldose reductase (methylglyoxal) (nadh), encoded by ydjG.
- Aminoacetone + H2O + O2 => Hydrogen peroxide + Methylglyoxal + Ammonium in the cytosol. Aminoacetone:oxygen oxidoreductase(deaminating)(flavin-containing) (EC 1.4.3.4, 1.4.3.21, 1.4.3.6), no gene assigned.

Genes: mgsA, gloA, hchA, gloB, dkgA, dkgB, yeaE, gpr, gldA, ydjG

Subsystem: Methylglyoxal Metabolism